Metabolic pathways - Mannheimia glucosida (part 1 of 2)
KEGG pathway mglu01100
Organism: Mannheimia glucosida (Prokaryotes > Bacteria > other Gammaproteobacteria > Mannheimia)
Genes are placed on KEGG's reference pathway by orthology. The organism may not use every step.
Only part of this genome's gene assignments is listed here.
Class: Pathway map

## De novo purine biosynthesis, PRPP + glutamine => IMP (module M00048, complete in this genome)
Step 1: 5-Phospho-alpha-D-ribose 1-diphosphate + L-Glutamine <=> 5-Phosphoribosylamine. 5-Phosphoribosylamine + Diphosphate + L-Glutamate <=> L-Glutamine + 5-Phospho-alpha-D-ribose 1-diphosphate + H2O (R01072, EC 2.4.2.14). Catalysed by amidophosphoribosyltransferase: purF (ACJ7Z2_07090).
Step 2: 5-Phosphoribosylamine <=> 5'-Phosphoribosylglycinamide. Reaction R04144.
Step 3: 5'-Phosphoribosylglycinamide <=> 5'-Phosphoribosyl-N-formylglycinamide. Reaction R04325 or R06974.
Step 4: 5'-Phosphoribosyl-N-formylglycinamide <=> 2-(Formamido)-N1-(5'-phosphoribosyl)acetamidine. ATP + 5'-Phosphoribosyl-N-formylglycinamide + L-Glutamine + H2O <=> ADP + Orthophosphate + 2-(Formamido)-N1-(5'-phosphoribosyl)acetamidine + L-Glutamate (R04463, EC 6.3.5.3). Catalysed by phosphoribosylformylglycinamidine synthase: purL (ACJ7Z2_02845).
Step 5: 2-(Formamido)-N1-(5'-phosphoribosyl)acetamidine <=> Aminoimidazole ribotide. ATP + 2-(Formamido)-N1-(5'-phosphoribosyl)acetamidine <=> ADP + Orthophosphate + Aminoimidazole ribotide (R04208, EC 6.3.3.1). Catalysed by phosphoribosylformylglycinamidine cyclo-ligase: purM (ACJ7Z2_11030).
Step 6: Aminoimidazole ribotide <=> 5-Carboxyamino-1-(5-phospho-D-ribosyl)imidazole. ATP + Aminoimidazole ribotide + HCO3- <=> ADP + Orthophosphate + 5-Carboxyamino-1-(5-phospho-D-ribosyl)imidazole (R07404, EC 6.3.4.18). Catalysed by 5-(carboxyamino)imidazole ribonucleotide synthase: purK (ACJ7Z2_07920).
Step 7: 5-Carboxyamino-1-(5-phospho-D-ribosyl)imidazole <=> 1-(5-Phospho-D-ribosyl)-5-amino-4-imidazolecarboxylate. Reaction R07405.
Step 8: 1-(5-Phospho-D-ribosyl)-5-amino-4-imidazolecarboxylate <=> 1-(5'-Phosphoribosyl)-5-amino-4-(N-succinocarboxamide)-imidazole. Reaction R04591.
Step 9: 1-(5'-Phosphoribosyl)-5-amino-4-(N-succinocarboxamide)-imidazole <=> 1-(5'-Phosphoribosyl)-5-amino-4-imidazolecarboxamide. 1-(5'-Phosphoribosyl)-5-amino-4-(N-succinocarboxamide)-imidazole <=> Fumarate + 1-(5'-Phosphoribosyl)-5-amino-4-imidazolecarboxamide (R04559, EC 4.3.2.2). Catalysed by adenylosuccinate lyase: purB (ACJ7Z2_09015).
Step 10: 1-(5'-Phosphoribosyl)-5-amino-4-imidazolecarboxamide <=> 1-(5'-Phosphoribosyl)-5-formamido-4-imidazolecarboxamide. 10-Formyltetrahydrofolate + 1-(5'-Phosphoribosyl)-5-amino-4-imidazolecarboxamide <=> Tetrahydrofolate + 1-(5'-Phosphoribosyl)-5-formamido-4-imidazolecarboxamide (R04560, EC 2.1.2.3). Catalysed by phosphoribosylaminoimidazolecarboxamide formyltransferase / IMP cyclohydrolase: purH (ACJ7Z2_06070).
Step 11: 1-(5'-Phosphoribosyl)-5-formamido-4-imidazolecarboxamide <=> IMP. IMP + H2O <=> 1-(5'-Phosphoribosyl)-5-formamido-4-imidazolecarboxamide (R01127, EC 3.5.4.10). Catalysed by phosphoribosylaminoimidazolecarboxamide formyltransferase / IMP cyclohydrolase: purH.

## Citrate cycle, first carbon oxidation, oxaloacetate => 2-oxoglutarate (module M00010, complete in this genome)
Step 1: Oxaloacetate + Acetyl-CoA <=> Citrate. Reaction R00351.
Step 2: Citrate <=> Isocitrate. Citrate <=> cis-Aconitate + H2O (R01325, EC 4.2.1.3). Catalysed by aconitate hydratase 2 / 2-methylisocitrate dehydratase: acnB (ACJ7Z2_08155). Then: Isocitrate <=> cis-Aconitate + H2O (R01900, EC 4.2.1.3). Catalysed by aconitate hydratase 2 / 2-methylisocitrate dehydratase: acnB. Alternatively: Citrate <=> Isocitrate (R01324, EC 4.2.1.3). Catalysed by aconitate hydratase 2 / 2-methylisocitrate dehydratase: acnB.
Step 3: Isocitrate <=> 2-Oxoglutarate. Isocitrate + NADP+ <=> Oxalosuccinate + NADPH + H+ (R01899, EC 1.1.1.42). Catalysed by isocitrate dehydrogenase: icd (ACJ7Z2_08160). Then: Oxalosuccinate <=> 2-Oxoglutarate + CO2 (R00268, EC 1.1.1.42). Catalysed by isocitrate dehydrogenase: icd. Alternatively: Isocitrate + NADP+ <=> 2-Oxoglutarate + CO2 + NADPH + H+ (R00267, EC 1.1.1.42). Catalysed by isocitrate dehydrogenase: icd.

## Pentose phosphate pathway, oxidative phase, glucose-6P => ribulose-5P (module M00006, complete in this genome)
Step 1: beta-D-Glucose 6-phosphate <=> D-Glucono-1,5-lactone 6-phosphate. beta-D-Glucose 6-phosphate + NADP+ <=> D-Glucono-1,5-lactone 6-phosphate + NADPH + H+ (R02736, EC 1.1.1.363, 1.1.1.49). Catalysed by glucose-6-phosphate 1-dehydrogenase: zwf (ACJ7Z2_00575). Alternatively: beta-D-Glucose 6-phosphate + NAD+ <=> D-Glucono-1,5-lactone 6-phosphate + NADH + H+ (R10907, EC 1.1.1.363). Catalysed by glucose-6-phosphate 1-dehydrogenase: zwf.
Step 2: D-Glucono-1,5-lactone 6-phosphate <=> 6-Phospho-D-gluconate. D-Glucono-1,5-lactone 6-phosphate + H2O <=> 6-Phospho-D-gluconate (R02035, EC 3.1.1.31). Catalysed by 6-phosphogluconolactonase: pgl (ACJ7Z2_00570).
Step 3: 6-Phospho-D-gluconate <=> D-Ribulose 5-phosphate. 6-Phospho-D-gluconate + NADP+ <=> D-Ribulose 5-phosphate + CO2 + NADPH + H+ (R01528, EC 1.1.1.44). Catalysed by 6-phosphogluconate dehydrogenase: gnd (ACJ7Z2_00550). Alternatively: 6-Phospho-D-gluconate + NAD+ <=> D-Ribulose 5-phosphate + CO2 + NADH + H+ (R10221, EC 1.1.1.343). Catalysed by 6-phosphogluconate dehydrogenase: gnd.

## UDP-MurNAc biosynthesis, Fru-6P => UDP-MurNAc (module M00995, complete in this genome)
Step 1: D-Fructose 6-phosphate <=> D-Glucosamine 6-phosphate. L-Glutamine + D-Fructose 6-phosphate <=> L-Glutamate + D-Glucosamine 6-phosphate (R00768, EC 2.6.1.16). Catalysed by glutamine---fructose-6-phosphate transaminase (isomerizing): glmS (ACJ7Z2_03320).
Step 2: D-Glucosamine 6-phosphate <=> alpha-D-Glucosamine 1-phosphate. Reaction R02060.
Step 3: alpha-D-Glucosamine 1-phosphate <=> N-Acetyl-alpha-D-glucosamine 1-phosphate. Acetyl-CoA + alpha-D-Glucosamine 1-phosphate <=> CoA + N-Acetyl-alpha-D-glucosamine 1-phosphate (R05332, EC 2.3.1.157). Catalysed by bifunctional UDP-N-acetylglucosamine pyrophosphorylase / glucosamine-1-phosphate N-acetyltransferase: glmU (ACJ7Z2_07560).
Step 4: N-Acetyl-alpha-D-glucosamine 1-phosphate <=> UDP-N-acetyl-alpha-D-glucosamine. UTP + N-Acetyl-alpha-D-glucosamine 1-phosphate <=> Diphosphate + UDP-N-acetyl-alpha-D-glucosamine (R00416, EC 2.7.7.23). Catalysed by bifunctional UDP-N-acetylglucosamine pyrophosphorylase / glucosamine-1-phosphate N-acetyltransferase: glmU.
Step 5: UDP-N-acetyl-alpha-D-glucosamine <=> UDP-N-acetyl-3-(1-carboxyvinyl)-D-glucosamine. Phosphoenolpyruvate + UDP-N-acetyl-alpha-D-glucosamine <=> UDP-N-acetyl-3-(1-carboxyvinyl)-D-glucosamine + Orthophosphate (R00660, EC 2.5.1.7). Catalysed by UDP-N-acetylglucosamine 1-carboxyvinyltransferase: murA (ACJ7Z2_05170).
Step 6: UDP-N-acetyl-3-(1-carboxyvinyl)-D-glucosamine <=> UDP-N-acetylmuramate. Reaction R03191 or R03192.

## Cysteine biosynthesis, serine => cysteine (module M00021, complete in this genome)
Step 1: L-Serine <=> O-Acetyl-L-serine. L-Serine + Acetyl-CoA <=> O-Acetyl-L-serine + CoA (R00586, EC 2.3.1.30). Catalysed by serine O-acetyltransferase: cysE (ACJ7Z2_00710).
Step 2: O-Acetyl-L-serine + Hydrogen sulfide <=> L-Cysteine. O-Acetyl-L-serine + Hydrogen sulfide <=> L-Cysteine + Acetate (R00897, EC 2.5.1.47). Catalysed by cysteine synthase: cysK (ACJ7Z2_10280).

## Adenine ribonucleotide biosynthesis, IMP => ADP,ATP (module M00049, complete in this genome)
Step 1: IMP <=> N6-(1,2-Dicarboxyethyl)-AMP. GTP + IMP + L-Aspartate <=> GDP + Orthophosphate + N6-(1,2-Dicarboxyethyl)-AMP (R01135, EC 6.3.4.4). Catalysed by adenylosuccinate synthase: purA (ACJ7Z2_09830).
Step 2: N6-(1,2-Dicarboxyethyl)-AMP <=> AMP. N6-(1,2-Dicarboxyethyl)-AMP <=> Fumarate + AMP (R01083, EC 4.3.2.2). Catalysed by adenylosuccinate lyase: purB.
Step 3: AMP => ADP. Reaction R00127 or R00333.
Step 4: ADP <=> ATP. Reaction R00331.

## Citrate cycle (TCA cycle, Krebs cycle) (module M00009, partly present)
Step 1: Acetyl-CoA + Oxaloacetate <=> Citrate. Reaction R00351.
Step 2: Citrate <=> Isocitrate. Reaction R01325 (acnB), as in step 2 of module M00010. Then: Reaction R01900 (acnB), as in step 2 of module M00010. Alternatively: Reaction R01324 (acnB), as in step 2 of module M00010.
Step 3: Isocitrate <=> 2-Oxoglutarate. Reaction R01899 (icd), as in step 3 of module M00010. Then: Reaction R00268 (icd), as in step 3 of module M00010. Alternatively: Reaction R00267 (icd), as in step 3 of module M00010.
Step 4: 2-Oxoglutarate + Enzyme N6-(lipoyl)lysine => [Dihydrolipoyllysine-residue succinyltransferase] S-succinyldihydrolipoyllysine. 2-Oxoglutarate + Thiamin diphosphate <=> 3-Carboxy-1-hydroxypropyl-ThPP + CO2 (R00621, EC 1.2.4.2). Catalysed by 2-oxoglutarate dehydrogenase E1 component: sucA (ACJ7Z2_08790). Then: 3-Carboxy-1-hydroxypropyl-ThPP + Enzyme N6-(lipoyl)lysine <=> [Dihydrolipoyllysine-residue succinyltransferase] S-succinyldihydrolipoyllysine + Thiamin diphosphate (R03316, EC 1.2.4.2). Catalysed by 2-oxoglutarate dehydrogenase E1 component: sucA. Alternatively: 2-Oxoglutarate + Enzyme N6-(lipoyl)lysine <=> [Dihydrolipoyllysine-residue succinyltransferase] S-succinyldihydrolipoyllysine + CO2 (R01700, EC 1.2.4.2). Catalysed by 2-oxoglutarate dehydrogenase E1 component: sucA.
Step 5: [Dihydrolipoyllysine-residue succinyltransferase] S-succinyldihydrolipoyllysine => Succinyl-CoA + Enzyme N6-(dihydrolipoyl)lysine. Succinyl-CoA + Enzyme N6-(dihydrolipoyl)lysine <=> CoA + [Dihydrolipoyllysine-residue succinyltransferase] S-succinyldihydrolipoyllysine (R02570, EC 2.3.1.61). Catalysed by 2-oxoglutarate dehydrogenase E2 component (dihydrolipoamide succinyltransferase): odhB (ACJ7Z2_08795).
Step 6: Enzyme N6-(dihydrolipoyl)lysine <=> Enzyme N6-(lipoyl)lysine. Enzyme N6-(dihydrolipoyl)lysine + NAD+ <=> Enzyme N6-(lipoyl)lysine + NADH + H+ (R07618, EC 1.8.1.4). Catalysed by dihydrolipoyl dehydrogenase: lpdA (ACJ7Z2_07535).
Step 7: Succinyl-CoA <=> Succinate. ATP + Succinate + CoA <=> ADP + Orthophosphate + Succinyl-CoA (R00405, EC 6.2.1.5). Catalysed by succinyl-CoA synthetase alpha subunit: sucD (ACJ7Z2_08805); succinyl-CoA synthetase beta subunit: sucC (ACJ7Z2_08800).
Step 8: Succinate <=> Fumarate. Quinone + Succinate <=> Hydroquinone + Fumarate (R02164, EC 1.3.5.1). Catalysed by succinate dehydrogenase flavoprotein subunit: frdA (ACJ7Z2_02090).
Step 9: Fumarate <=> (S)-Malate. (S)-Malate <=> Fumarate + H2O (R01082, EC 4.2.1.2). Catalysed by fumarate hydratase, class II: fumC (ACJ7Z2_02000).
Step 10: (S)-Malate <=> Oxaloacetate. Reaction R00342 or R00361.

## Lysine biosynthesis, succinyl-DAP pathway, aspartate => lysine (module M00016, partly present)
Step 1: L-Aspartate <=> 4-Phospho-L-aspartate. ATP + L-Aspartate <=> ADP + 4-Phospho-L-aspartate (R00480, EC 2.7.2.4). Catalysed by aspartate kinase: lysC (ACJ7Z2_08390); bifunctional aspartokinase / homoserine dehydrogenase 1: thrA (ACJ7Z2_10515).
Step 2: 4-Phospho-L-aspartate <=> L-Aspartate 4-semialdehyde. L-Aspartate 4-semialdehyde + Orthophosphate + NADP+ <=> 4-Phospho-L-aspartate + NADPH + H+ (R02291, EC 1.2.1.11). Catalysed by aspartate-semialdehyde dehydrogenase: asd (ACJ7Z2_06915).
Step 3: L-Aspartate 4-semialdehyde <=> (2S,4S)-4-Hydroxy-2,3,4,5-tetrahydrodipicolinate. Reaction R10147.
Step 4: (2S,4S)-4-Hydroxy-2,3,4,5-tetrahydrodipicolinate <=> 2,3,4,5-Tetrahydrodipicolinate. 2,3,4,5-Tetrahydrodipicolinate + NAD+ + H2O <=> (2S,4S)-4-Hydroxy-2,3,4,5-tetrahydrodipicolinate + NADH + H+ (R04198, EC 1.17.1.8). Catalysed by 4-hydroxy-tetrahydrodipicolinate reductase: dapB (ACJ7Z2_08130). Alternatively: 2,3,4,5-Tetrahydrodipicolinate + NADP+ + H2O <=> (2S,4S)-4-Hydroxy-2,3,4,5-tetrahydrodipicolinate + NADPH + H+ (R04199, EC 1.17.1.8). Catalysed by 4-hydroxy-tetrahydrodipicolinate reductase: dapB.
Step 5: 2,3,4,5-Tetrahydrodipicolinate <=> N-Succinyl-2-L-amino-6-oxoheptanedioate. Succinyl-CoA + 2,3,4,5-Tetrahydrodipicolinate + H2O <=> CoA + N-Succinyl-2-L-amino-6-oxoheptanedioate (R04365, EC 2.3.1.117). Catalysed by 2,3,4,5-tetrahydropyridine-2,6-dicarboxylate N-succinyltransferase: dapD (ACJ7Z2_03580).
Step 6: N-Succinyl-2-L-amino-6-oxoheptanedioate <=> N-Succinyl-LL-2,6-diaminoheptanedioate. Reaction R04475.
Step 7: N-Succinyl-LL-2,6-diaminoheptanedioate <=> LL-2,6-Diaminoheptanedioate. N-Succinyl-LL-2,6-diaminoheptanedioate + H2O <=> Succinate + LL-2,6-Diaminoheptanedioate (R02734, EC 3.5.1.18). Catalysed by succinyl-diaminopimelate desuccinylase: dapE (ACJ7Z2_01160).
Step 8: LL-2,6-Diaminoheptanedioate <=> meso-2,6-Diaminoheptanedioate (R02735, EC 5.1.1.7). Catalysed by diaminopimelate epimerase: dapF (ACJ7Z2_02995).
Step 9: meso-2,6-Diaminoheptanedioate <=> L-Lysine. Reaction R00451.

## Methionine biosynthesis, aspartate => homoserine => methionine (module M00017, partly present)
Step 1: L-Aspartate <=> 4-Phospho-L-aspartate. Reaction R00480 (lysC, thrA), as in step 1 of module M00016.
Step 2: 4-Phospho-L-aspartate <=> L-Aspartate 4-semialdehyde. Reaction R02291 (asd), as in step 2 of module M00016.
Step 3: L-Aspartate 4-semialdehyde <=> L-Homoserine. L-Homoserine + NAD+ <=> L-Aspartate 4-semialdehyde + NADH + H+ (R01773, EC 1.1.1.3). Catalysed by bifunctional aspartokinase / homoserine dehydrogenase 1: thrA. Alternatively: L-Homoserine + NADP+ <=> L-Aspartate 4-semialdehyde + NADPH + H+ (R01775, EC 1.1.1.3). Catalysed by bifunctional aspartokinase / homoserine dehydrogenase 1: thrA.
Step 4: L-Homoserine <=> O-Succinyl-L-homoserine. Reaction R01777.
Step 5: O-Succinyl-L-homoserine <=> L-Cystathionine. Reaction R03260.
Step 6: From the product of step 3: L-Homoserine <=> O-Phospho-L-homoserine. ATP + L-Homoserine <=> ADP + O-Phospho-L-homoserine (R01771, EC 2.7.1.39). Catalysed by homoserine kinase: thrB (ACJ7Z2_10520).
Step 7: O-Phospho-L-homoserine <=> L-Cystathionine. Reaction R13363.
Step 8: L-Cystathionine <=> L-Homocysteine. L-Cystathionine + H2O <=> L-Homocysteine + Ammonia + Pyruvate (R01286, EC 4.4.1.13). Catalysed by cysteine-S-conjugate beta-lyase: metC (ACJ7Z2_06170).
Step 9: L-Homocysteine <=> L-Methionine. Reaction R00946 or R04405.

## Heme biosynthesis, plants and bacteria, glutamate => heme (module M00121, partly present)
Step 1: L-Glutamate <=> L-Glutamyl-tRNA(Glu). tRNA(Glu) + L-Glutamate + ATP <=> L-Glutamyl-tRNA(Glu) + Diphosphate + AMP (R05578, EC 6.1.1.17). Catalysed by glutamyl-tRNA synthetase: gltX (ACJ7Z2_00440).
Step 2: L-Glutamyl-tRNA(Glu) <=> (S)-4-Amino-5-oxopentanoate. L-Glutamyl-tRNA(Glu) + NADPH + H+ <=> (S)-4-Amino-5-oxopentanoate + tRNA(Glu) + NADP+ (R04109, EC 1.2.1.70). Catalysed by glutamyl-tRNA reductase: hemA (ACJ7Z2_06435).
Step 3: (S)-4-Amino-5-oxopentanoate <=> 5-Aminolevulinate. Reaction R02272.
Step 4: 5-Aminolevulinate <=> Porphobilinogen. 2 5-Aminolevulinate <=> Porphobilinogen + 2 H2O (R00036, EC 4.2.1.24). Catalysed by porphobilinogen synthase: hemB (ACJ7Z2_00910).
Step 5: Porphobilinogen <=> Hydroxymethylbilane. 4 Porphobilinogen + H2O <=> Hydroxymethylbilane + 4 Ammonia (R00084, EC 2.5.1.61). Catalysed by hydroxymethylbilane synthase: hemC (ACJ7Z2_09970).
Step 6: Hydroxymethylbilane <=> Uroporphyrinogen III. Reaction R03165.
Step 7: Uroporphyrinogen III <=> Coproporphyrinogen III. Uroporphyrinogen III <=> Coproporphyrinogen III + 4 CO2 (R03197, EC 4.1.1.37). Catalysed by uroporphyrinogen decarboxylase: hemE (ACJ7Z2_00285).
Step 8: Coproporphyrinogen III <=> Protoporphyrinogen IX. Coproporphyrinogen III + 2 S-Adenosyl-L-methionine <=> Protoporphyrinogen IX + 2 CO2 + 2 L-Methionine + 2 5'-Deoxyadenosine (R06895, EC 1.3.98.3). Catalysed by oxygen-independent coproporphyrinogen III oxidase: hemN (ACJ7Z2_09280).
Step 9: Protoporphyrinogen IX <=> Protoporphyrin. Reaction R03222 or R09489 or R12605.
Step 10: Protoporphyrin <=> Heme. Reaction R00310.

## KDO2-lipid A biosynthesis, Raetz pathway, LpxL-LpxM type (module M00060, partly present)
Step 1: UDP-N-acetyl-alpha-D-glucosamine <=> UDP-3-O-(3-hydroxytetradecanoyl)-N-acetylglucosamine. (3R)-3-Hydroxytetradecanoyl-[acyl-carrier protein] + UDP-N-acetyl-alpha-D-glucosamine <=> Acyl-carrier protein + UDP-3-O-(3-hydroxytetradecanoyl)-N-acetylglucosamine (R04567, EC 2.3.1.129). Catalysed by UDP-N-acetylglucosamine acyltransferase: lpxA (ACJ7Z2_06760).
Step 2: UDP-3-O-(3-hydroxytetradecanoyl)-N-acetylglucosamine <=> UDP-3-O-(3-hydroxytetradecanoyl)-D-glucosamine. UDP-3-O-(3-hydroxytetradecanoyl)-N-acetylglucosamine + H2O <=> UDP-3-O-(3-hydroxytetradecanoyl)-D-glucosamine + Acetate (R04587, EC 3.5.1.108). Catalysed by UDP-3-O-[3-hydroxymyristoyl] N-acetylglucosamine deacetylase: lpxC (ACJ7Z2_00425).
Step 3: UDP-3-O-(3-hydroxytetradecanoyl)-D-glucosamine <=> UDP-2,3-bis(3-hydroxytetradecanoyl)glucosamine. Reaction R04550.
Step 4: UDP-2,3-bis(3-hydroxytetradecanoyl)glucosamine <=> Lipid X. Reaction R04549.
Step 5: UDP-2,3-bis(3-hydroxytetradecanoyl)glucosamine + Lipid X <=> Lipid A disaccharide. UDP-2,3-bis(3-hydroxytetradecanoyl)glucosamine + Lipid X <=> UDP + Lipid A disaccharide (R04606, EC 2.4.1.182). Catalysed by lipid-A-disaccharide synthase: lpxB (ACJ7Z2_04665).
Step 6: Lipid A disaccharide <=> 2,3,2'3'-Tetrakis(3-hydroxytetradecanoyl)-D-glucosaminyl-1,6-beta-D-glucosamine 1,4'-bisphosphate. ATP + Lipid A disaccharide <=> ADP + 2,3,2'3'-Tetrakis(3-hydroxytetradecanoyl)-D-glucosaminyl-1,6-beta-D-glucosamine 1,4'-bisphosphate (R04657, EC 2.7.1.130). Catalysed by tetraacyldisaccharide 4'-kinase: lpxK (ACJ7Z2_05375).
Step 7: 2,3,2'3'-Tetrakis(3-hydroxytetradecanoyl)-D-glucosaminyl-1,6-beta-D-glucosamine 1,4'-bisphosphate <=> 3-Deoxy-D-manno-octulosonyl-lipid IV(A). Reaction R04658.
Step 8: 3-Deoxy-D-manno-octulosonyl-lipid IV(A) <=> KDO2-lipid IVA. Reaction R05074.
Step 9: KDO2-lipid IVA <=> Lauroyl-KDO2-lipid IV(A). Reaction R05146.
Step 10: Lauroyl-KDO2-lipid IV(A) <=> KDO2-lipid A. Tetradecanoyl-[acp] + Lauroyl-KDO2-lipid IV(A) <=> KDO2-lipid A + Acyl-carrier protein (R05075, EC 2.3.1.243). Catalysed by lauroyl-Kdo2-lipid IVA myristoyltransferase: lpxM (ACJ7Z2_05525).

## Glycolysis, core module involving three-carbon compounds (module M00002, partly present)
Step 1: Glycerone phosphate <=> D-Glyceraldehyde 3-phosphate. D-Glyceraldehyde 3-phosphate <=> Glycerone phosphate (R01015, EC 5.3.1.1). Catalysed by triosephosphate isomerase (TIM): tpiA (ACJ7Z2_00810).
Step 2: D-Glyceraldehyde 3-phosphate <=> 3-Phospho-D-glyceroyl phosphate. D-Glyceraldehyde 3-phosphate + Orthophosphate + NAD+ <=> 3-Phospho-D-glyceroyl phosphate + NADH + H+ (R01061, EC 1.2.1.12). Catalysed by glyceraldehyde 3-phosphate dehydrogenase (phosphorylating): gap (ACJ7Z2_08685).
Step 3: 3-Phospho-D-glyceroyl phosphate <=> 3-Phospho-D-glycerate. Reaction R01512.
Step 4: 3-Phospho-D-glycerate <=> 2-Phospho-D-glycerate. 2-Phospho-D-glycerate <=> 3-Phospho-D-glycerate (R01518, EC 5.4.2.11). Catalysed by 2,3-bisphosphoglycerate-dependent phosphoglycerate mutase: ACJ7Z2_09055.
Step 5: 2-Phospho-D-glycerate <=> Phosphoenolpyruvate. Reaction R00658.
Step 6: Phosphoenolpyruvate <=> Pyruvate. ATP + Pyruvate <=> ADP + Phosphoenolpyruvate (R00200, EC 2.7.1.40). Catalysed by pyruvate kinase: pyk (ACJ7Z2_10765).

## Tyrosine biosynthesis, chorismate => HPP => tyrosine (module M00025, partly present)
Step 1: Chorismate <=> Prephenate (R01715, EC 5.4.99.5). Catalysed by chorismate mutase / prephenate dehydrogenase: tyrA (ACJ7Z2_10750).
Step 2: Prephenate <=> 3-(4-Hydroxyphenyl)pyruvate. Prephenate + NAD+ <=> 3-(4-Hydroxyphenyl)pyruvate + CO2 + NADH + H+ (R01728, EC 1.3.1.12). Catalysed by chorismate mutase / prephenate dehydrogenase: tyrA.
Step 3: 3-(4-Hydroxyphenyl)pyruvate <=> L-Tyrosine. L-Tyrosine + 2-Oxoglutarate <=> 3-(4-Hydroxyphenyl)pyruvate + L-Glutamate (R00734, EC 2.6.1.9). Catalysed by histidinol-phosphate aminotransferase: hisC (ACJ7Z2_00645), hisC (ACJ7Z2_07575).

## Pyrimidine ribonucleotide biosynthesis, UMP => UDP/UTP,CDP/CTP (module M00052, partly present)
Step 1: UMP <=> UDP. ATP + UMP <=> ADP + UDP (R00158, EC 2.7.4.22). Catalysed by uridylate kinase: pyrH (ACJ7Z2_09065).
Step 2: UDP <=> UTP. Reaction R00156.
Step 3: UTP <=> CTP. ATP + UTP + Ammonia <=> ADP + Orthophosphate + CTP (R00571, EC 6.3.4.2). Catalysed by CTP synthase: pyrG (ACJ7Z2_00110). Alternatively: ATP + UTP + L-Glutamine + H2O <=> ADP + Orthophosphate + CTP + L-Glutamate (R00573, EC 6.3.4.2). Catalysed by CTP synthase: pyrG.
Step 4: CTP <=> CDP. Reaction R00570.

## Molybdenum cofactor biosynthesis, GTP => molybdenum cofactor (module M00880, partly present)
Step 1: GTP <=> (8S)-3',8-Cyclo-7,8-dihydroguanosine 5'-triphosphate. GTP + S-Adenosyl-L-methionine + Reduced acceptor <=> (8S)-3',8-Cyclo-7,8-dihydroguanosine 5'-triphosphate + 5'-Deoxyadenosine + L-Methionine + Acceptor (R09394, EC 4.1.99.22). Catalysed by GTP 3',8-cyclase: moaA (ACJ7Z2_08185).
Step 2: (8S)-3',8-Cyclo-7,8-dihydroguanosine 5'-triphosphate <=> Precursor Z. (8S)-3',8-Cyclo-7,8-dihydroguanosine 5'-triphosphate + H2O <=> Precursor Z + Diphosphate (R11372, EC 4.6.1.17). Catalysed by cyclic pyranopterin monophosphate synthase: moaC (ACJ7Z2_08190).
Step 3: Precursor Z <=> Molybdopterin. Precursor Z + 2 Thiocarboxy-[sulfur-carrier protein] <=> Molybdopterin + 2 Sulfur-carrier protein (R09395, EC 2.8.1.12). Catalysed by molybdopterin synthase catalytic subunit: moaE (ACJ7Z2_08200).
Step 4: Molybdopterin <=> Adenylated molybdopterin. Reaction R09726.
Step 5: Adenylated molybdopterin <=> Molybdoenzyme molybdenum cofactor. Reaction R09735.

## Ornithine-ammonia cycle (module M00978, partly present)
Step 1: Ammonia <=> L-Glutamine. ATP + L-Glutamate + Ammonia <=> ADP + Orthophosphate + L-Glutamine (R00253, EC 6.3.1.2). Catalysed by glutamine synthetase: glnA (ACJ7Z2_01555).
Step 2: L-Glutamine <=> Carbamoyl phosphate. Reaction R00575.
Step 3: Carbamoyl phosphate <=> L-Citrulline. Reaction R01398.
Step 4: L-Citrulline <=> N-(L-Arginino)succinate. ATP + L-Citrulline + L-Aspartate <=> AMP + Diphosphate + N-(L-Arginino)succinate (R01954, EC 6.3.4.5). Catalysed by argininosuccinate synthase: argG (ACJ7Z2_07075).
Step 5: N-(L-Arginino)succinate <=> L-Arginine. N-(L-Arginino)succinate <=> Fumarate + L-Arginine (R01086, EC 4.3.2.1). Catalysed by argininosuccinate lyase: argH (ACJ7Z2_00035).
Step 6: L-Arginine <=> CO2 + Ammonia. Reaction R13308.

## Serine biosynthesis, glycerate-3P => serine (module M00020, partly present)
Step 1: 3-Phospho-D-glycerate <=> 3-Phosphonooxypyruvate. Reaction R01513.
Step 2: 3-Phosphonooxypyruvate <=> O-Phospho-L-serine. O-Phospho-L-serine + 2-Oxoglutarate <=> 3-Phosphonooxypyruvate + L-Glutamate (R04173, EC 2.6.1.52). Catalysed by phosphoserine aminotransferase: serC (ACJ7Z2_07600).
Step 3: O-Phospho-L-serine <=> L-Serine. O-Phospho-L-serine + H2O <=> L-Serine + Orthophosphate (R00582, EC 3.1.3.3). Catalysed by phosphoserine phosphatase: serB (ACJ7Z2_11335).

## CMP-KDO biosynthesis, ribulose-5P => CMP-KDO (module M00063, partly present)
Step 1: D-Ribulose 5-phosphate <=> D-Arabinose 5-phosphate. Reaction R01530.
Step 2: D-Arabinose 5-phosphate <=> 3-Deoxy-D-manno-octulosonate 8-phosphate. Reaction R03254.
Step 3: 3-Deoxy-D-manno-octulosonate 8-phosphate <=> 3-Deoxy-D-manno-octulosonate. 3-Deoxy-D-manno-octulosonate 8-phosphate + H2O <=> 3-Deoxy-D-manno-octulosonate + Orthophosphate (R03350, EC 3.1.3.45). Catalysed by 3-deoxy-D-manno-octulosonate 8-phosphate phosphatase (KDO 8-P phosphatase): ACJ7Z2_00685.
Step 4: 3-Deoxy-D-manno-octulosonate <=> CMP-3-deoxy-D-manno-octulosonate. CTP + 3-Deoxy-D-manno-octulosonate <=> Diphosphate + CMP-3-deoxy-D-manno-octulosonate (R03351, EC 2.7.7.38). Catalysed by 3-deoxy-manno-octulosonate cytidylyltransferase (CMP-KDO synthetase): kdsB (ACJ7Z2_10850).

## Proline biosynthesis, glutamate => proline (module M00015, partly present)
Step 1: L-Glutamate <=> L-Glutamyl 5-phosphate. ATP + L-Glutamate <=> ADP + L-Glutamyl 5-phosphate (R00239, EC 2.7.2.11). Catalysed by glutamate 5-kinase: proB (ACJ7Z2_06640).
Step 2: L-Glutamyl 5-phosphate <=> L-Glutamate 5-semialdehyde. L-Glutamate 5-semialdehyde + Orthophosphate + NADP+ <=> L-Glutamyl 5-phosphate + NADPH + H+ (R03313, EC 1.2.1.41). Catalysed by glutamate-5-semialdehyde dehydrogenase: proA (ACJ7Z2_01070).
Step 3: L-Glutamate 5-semialdehyde <=> (S)-1-Pyrroline-5-carboxylate. L-Glutamate 5-semialdehyde <=> (S)-1-Pyrroline-5-carboxylate + H2O (R03314). Non-enzymatic.
Step 4: (S)-1-Pyrroline-5-carboxylate <=> L-Proline. Reaction R01251.

## Galactose degradation, Leloir pathway, galactose => alpha-D-glucose-1P (module M00632, partly present)
Step 1: D-Galactose <=> alpha-D-Galactose. Reaction R10619.
Step 2: alpha-D-Galactose <=> alpha-D-Galactose 1-phosphate. ATP + alpha-D-Galactose <=> ADP + alpha-D-Galactose 1-phosphate (R01092, EC 2.7.1.6). Catalysed by galactokinase: galK (ACJ7Z2_05835).
Step 3: alpha-D-Galactose 1-phosphate + UDP-glucose <=> UDP-alpha-D-galactose + D-Glucose 1-phosphate. Reaction R00955.
Step 4: UDP-alpha-D-galactose <=> UDP-glucose. UDP-glucose <=> UDP-alpha-D-galactose (R00291, EC 5.1.3.2). Catalysed by UDP-glucose 4-epimerase: galE (ACJ7Z2_05365).

## Further reactions
Acetyl-[acyl-carrier protein] + Malonyl-[acyl-carrier protein] <=> Acetoacetyl-[acp]. Acetyl-[acyl-carrier protein] + Malonyl-[acyl-carrier protein] <=> Acetoacetyl-[acp] + CO2 + Acyl-carrier protein (R04355, EC 2.3.1.41). Catalysed by 3-oxoacyl-[acyl-carrier-protein] synthase I: fabB (ACJ7Z2_10925).
(3R)-3-Hydroxybutanoyl-[acyl-carrier protein] <=> But-2-enoyl-[acyl-carrier protein]. (3R)-3-Hydroxybutanoyl-[acyl-carrier protein] <=> But-2-enoyl-[acyl-carrier protein] + H2O (R04428, EC 4.2.1.59). Catalysed by 3-hydroxyacyl-[acyl-carrier protein] dehydratase / trans-2-decenoyl-[acyl-carrier protein] isomerase: fabA (ACJ7Z2_01745).
Butyryl-[acp] + Malonyl-[acyl-carrier protein] <=> 3-Oxohexanoyl-[acp]. Butyryl-[acp] + Malonyl-[acyl-carrier protein] <=> 3-Oxohexanoyl-[acp] + CO2 + Acyl-carrier protein (R04952, EC 2.3.1.41). Catalysed by 3-oxoacyl-[acyl-carrier-protein] synthase I: fabB.
(3R)-3-Hydroxyhexanoyl-[acyl-carrier protein] <=> trans-Hex-2-enoyl-[acp]. (3R)-3-Hydroxyhexanoyl-[acyl-carrier protein] <=> trans-Hex-2-enoyl-[acp] + H2O (R04954, EC 4.2.1.59). Catalysed by 3-hydroxyacyl-[acyl-carrier protein] dehydratase / trans-2-decenoyl-[acyl-carrier protein] isomerase: fabA.
Hexanoyl-[acp] + Malonyl-[acyl-carrier protein] <=> 3-Oxooctanoyl-[acp]. Hexanoyl-[acp] + Malonyl-[acyl-carrier protein] <=> 3-Oxooctanoyl-[acp] + CO2 + Acyl-carrier protein (R04957, EC 2.3.1.41). Catalysed by 3-oxoacyl-[acyl-carrier-protein] synthase I: fabB.
(3R)-3-Hydroxyoctanoyl-[acyl-carrier protein] <=> trans-Oct-2-enoyl-[acp]. (3R)-3-Hydroxyoctanoyl-[acyl-carrier protein] <=> trans-Oct-2-enoyl-[acp] + H2O (R04537, EC 4.2.1.59). Catalysed by 3-hydroxyacyl-[acyl-carrier protein] dehydratase / trans-2-decenoyl-[acyl-carrier protein] isomerase: fabA.
Octanoyl-[acp] + Malonyl-[acyl-carrier protein] <=> 3-Oxodecanoyl-[acp]. Octanoyl-[acp] + Malonyl-[acyl-carrier protein] <=> 3-Oxodecanoyl-[acp] + CO2 + Acyl-carrier protein (R04960, EC 2.3.1.41). Catalysed by 3-oxoacyl-[acyl-carrier-protein] synthase I: fabB.
(3R)-3-Hydroxydecanoyl-[acyl-carrier protein] <=> trans-Dec-2-enoyl-[acp]. (3R)-3-Hydroxydecanoyl-[acyl-carrier protein] <=> trans-Dec-2-enoyl-[acp] + H2O (R04535, EC 4.2.1.59). Catalysed by 3-hydroxyacyl-[acyl-carrier protein] dehydratase / trans-2-decenoyl-[acyl-carrier protein] isomerase: fabA.
Decanoyl-[acp] + Malonyl-[acyl-carrier protein] <=> 3-Oxododecanoyl-[acp]. Decanoyl-[acp] + Malonyl-[acyl-carrier protein] <=> 3-Oxododecanoyl-[acp] + CO2 + Acyl-carrier protein (R04963, EC 2.3.1.41). Catalysed by 3-oxoacyl-[acyl-carrier-protein] synthase I: fabB.
(3R)-3-Hydroxydodecanoyl-[acyl-carrier protein] <=> trans-Dodec-2-enoyl-[acp]. (3R)-3-Hydroxydodecanoyl-[acyl-carrier protein] <=> trans-Dodec-2-enoyl-[acp] + H2O (R04965, EC 4.2.1.59). Catalysed by 3-hydroxyacyl-[acyl-carrier protein] dehydratase / trans-2-decenoyl-[acyl-carrier protein] isomerase: fabA.
Dodecanoyl-[acyl-carrier protein] + Malonyl-[acyl-carrier protein] <=> 3-Oxotetradecanoyl-[acp]. Dodecanoyl-[acyl-carrier protein] + Malonyl-[acyl-carrier protein] <=> 3-Oxotetradecanoyl-[acp] + CO2 + Acyl-carrier protein (R04726, EC 2.3.1.41). Catalysed by 3-oxoacyl-[acyl-carrier-protein] synthase I: fabB.
(3R)-3-Hydroxytetradecanoyl-[acyl-carrier protein] <=> trans-Tetradec-2-enoyl-[acp]. (3R)-3-Hydroxytetradecanoyl-[acyl-carrier protein] <=> trans-Tetradec-2-enoyl-[acp] + H2O (R04568, EC 4.2.1.59). Catalysed by 3-hydroxyacyl-[acyl-carrier protein] dehydratase / trans-2-decenoyl-[acyl-carrier protein] isomerase: fabA.
Tetradecanoyl-[acp] + Malonyl-[acyl-carrier protein] <=> 3-Oxohexadecanoyl-[acp]. Tetradecanoyl-[acp] + Malonyl-[acyl-carrier protein] <=> 3-Oxohexadecanoyl-[acp] + CO2 + Acyl-carrier protein (R04968, EC 2.3.1.41). Catalysed by 3-oxoacyl-[acyl-carrier-protein] synthase I: fabB.
(3R)-3-Hydroxypalmitoyl-[acyl-carrier protein] <=> trans-Hexadec-2-enoyl-[acp]. (3R)-3-Hydroxypalmitoyl-[acyl-carrier protein] <=> trans-Hexadec-2-enoyl-[acp] + H2O (R04544, EC 4.2.1.59). Catalysed by 3-hydroxyacyl-[acyl-carrier protein] dehydratase / trans-2-decenoyl-[acyl-carrier protein] isomerase: fabA.
Acetyl-CoA <=> Malonyl-CoA. ATP + Acetyl-CoA + HCO3- <=> ADP + Orthophosphate + Malonyl-CoA (R00742, EC 6.4.1.2). Catalysed by acetyl-CoA carboxylase, biotin carboxylase subunit: accC (ACJ7Z2_03555); acetyl-CoA carboxylase carboxyl transferase subunit beta: accD (ACJ7Z2_08235).
Acetaldehyde <=> Acetyl-CoA. Acetaldehyde + CoA + NAD+ <=> Acetyl-CoA + NADH + H+ (R00228, EC 1.2.1.10). Catalysed by acetaldehyde dehydrogenase / alcohol dehydrogenase: adhE (ACJ7Z2_09975).
Phosphoenolpyruvate <=> Oxaloacetate. Orthophosphate + Oxaloacetate <=> H2O + Phosphoenolpyruvate + CO2 (R00345, EC 4.1.1.31). Catalysed by phosphoenolpyruvate carboxylase: ppc (ACJ7Z2_09270).
2-Oxoglutarate <=> L-Glutamate. L-Glutamate + NADP+ + H2O <=> 2-Oxoglutarate + Ammonia + NADPH + H+ (R00248, EC 1.4.1.4). Catalysed by glutamate dehydrogenase (NADP+): gdhA (ACJ7Z2_07835).
D-Ribose 5-phosphate <=> D-Ribulose 5-phosphate (R01056, EC 5.3.1.6). Catalysed by ribose 5-phosphate isomerase A: rpiA (ACJ7Z2_04365).
6-(Hydroxymethyl)-7,8-dihydropterin <=> 6-Hydroxymethyl-7,8-dihydropterin diphosphate. ATP + 6-(Hydroxymethyl)-7,8-dihydropterin <=> AMP + 6-Hydroxymethyl-7,8-dihydropterin diphosphate (R03503, EC 2.7.6.3). Catalysed by 2-amino-4-hydroxy-6-hydroxymethyldihydropteridine diphosphokinase: folK (ACJ7Z2_10820).
6-(Hydroxymethyl)-7,8-dihydropterin <=> Dihydropteroate. 6-(Hydroxymethyl)-7,8-dihydropterin + 4-Aminobenzoate <=> Dihydropteroate + H2O (R03066, EC 2.5.1.15). Catalysed by dihydropteroate synthase: folP (ACJ7Z2_01170).
6-Hydroxymethyl-7,8-dihydropterin diphosphate <=> Dihydropteroate. 6-Hydroxymethyl-7,8-dihydropterin diphosphate + 4-Aminobenzoate <=> Diphosphate + Dihydropteroate (R03067, EC 2.5.1.15). Catalysed by dihydropteroate synthase: folP.
L-Methionine <=> S-Adenosyl-L-methionine. Orthophosphate + Diphosphate + S-Adenosyl-L-methionine <=> ATP + L-Methionine + H2O (R00177, EC 2.5.1.6). Catalysed by S-adenosylmethionine synthetase: metK (ACJ7Z2_05760).
5'-Methylthioadenosine <=> 5-Methylthio-D-ribose. 5'-Methylthioadenosine + H2O <=> Adenine + 5-Methylthio-D-ribose (R01401, EC 3.2.2.9). Catalysed by adenosylhomocysteine nucleosidase: mtnN (ACJ7Z2_01650).
Pyruvate <=> (S)-2-Acetolactate. (S)-2-Acetolactate + CO2 <=> 2 Pyruvate (R00226, EC 2.2.1.6). Catalysed by acetolactate synthase I/III small subunit: ilvN (ACJ7Z2_08090).
2-Oxobutanoate <=> (S)-2-Aceto-2-hydroxybutanoate. Pyruvate + 2-Oxobutanoate <=> (S)-2-Aceto-2-hydroxybutanoate + CO2 (R08648, EC 2.2.1.6). Catalysed by acetolactate synthase I/III small subunit: ilvN.
D-Fructose 6-phosphate <=> D-Fructose 1,6-bisphosphate. ATP + D-Fructose 6-phosphate <=> ADP + D-Fructose 1,6-bisphosphate (R00756, EC 2.7.1.11). Catalysed by 6-phosphofructokinase 1: pfkA (ACJ7Z2_09550).
D-erythro-1-(Imidazol-4-yl)glycerol 3-phosphate <=> 3-(Imidazol-4-yl)-2-oxopropyl phosphate. D-erythro-1-(Imidazol-4-yl)glycerol 3-phosphate <=> 3-(Imidazol-4-yl)-2-oxopropyl phosphate + H2O (R03457, EC 4.2.1.19). Catalysed by imidazoleglycerol-phosphate dehydratase / histidinol-phosphatase: hisB (ACJ7Z2_00640).
3-(Imidazol-4-yl)-2-oxopropyl phosphate <=> L-Histidinol phosphate. L-Histidinol phosphate + 2-Oxoglutarate <=> 3-(Imidazol-4-yl)-2-oxopropyl phosphate + L-Glutamate (R03243, EC 2.6.1.9). Catalysed by histidinol-phosphate aminotransferase: hisC.
L-Histidinol phosphate <=> L-Histidinol. L-Histidinol phosphate + H2O <=> L-Histidinol + Orthophosphate (R03013, EC 3.1.3.15). Catalysed by imidazoleglycerol-phosphate dehydratase / histidinol-phosphatase: hisB.
Glycine <=> Ammonia. Glycine + Tetrahydrofolate + NAD+ <=> 5,10-Methylenetetrahydrofolate + Ammonia + CO2 + NADH + H+ (R01221, EC 1.4.1.27). Catalysed by dihydrolipoyl dehydrogenase: lpdA.
Malonyl-[acp] methyl ester <=> 3-Ketoglutaryl-[acp] methyl ester. Malonyl-[acp] methyl ester + Malonyl-[acyl-carrier protein] <=> 3-Ketoglutaryl-[acp] methyl ester + CO2 + Acyl-carrier protein (R10115, EC 2.3.1.41). Catalysed by 3-oxoacyl-[acyl-carrier-protein] synthase I: fabB.
Glutaryl-[acp] methyl ester <=> 3-Ketopimeloyl-[acp] methyl ester. Glutaryl-[acp] methyl ester + Malonyl-[acyl-carrier protein] <=> 3-Ketopimeloyl-[acp] methyl ester + CO2 + Acyl-carrier protein (R10119, EC 2.3.1.41). Catalysed by 3-oxoacyl-[acyl-carrier-protein] synthase I: fabB.
Uridine <=> alpha-D-Ribose 1-phosphate. Uridine + Orthophosphate <=> Uracil + alpha-D-Ribose 1-phosphate (R01876, EC 2.4.2.3). Catalysed by uridine phosphorylase: udp (ACJ7Z2_02380).
Guanosine <=> alpha-D-Ribose 1-phosphate. Guanosine + Orthophosphate <=> Guanine + alpha-D-Ribose 1-phosphate (R02147, EC 2.4.2.1). Catalysed by purine-nucleoside phosphorylase: deoD (ACJ7Z2_10355).
6,7-Dimethyl-8-(D-ribityl)lumazine <=> Riboflavin. 2 6,7-Dimethyl-8-(D-ribityl)lumazine <=> Riboflavin + 5-Amino-6-(1-D-ribitylamino)uracil (R00066, EC 2.5.1.9). Catalysed by riboflavin synthase: ribE (ACJ7Z2_06230).
Adenylyl-[sulfur-carrier protein] <=> Thiocarboxy-[sulfur-carrier protein]. [Enzyme]-S-sulfanylcysteine + Adenylyl-[sulfur-carrier protein] + Reduced acceptor <=> AMP + Thiocarboxy-[sulfur-carrier protein] + [Enzyme]-cysteine + Acceptor (R07461, EC 2.8.1.4). Catalysed by tRNA uracil 4-sulfurtransferase: thiI (ACJ7Z2_09560).
Thiamin monophosphate <=> Thiamin diphosphate. ATP + Thiamin monophosphate <=> ADP + Thiamin diphosphate (R00617, EC 2.7.4.16). Catalysed by thiamine-monophosphate kinase: thiL (ACJ7Z2_10655).
